KBase model GCF_000317835.1: Glycerophospholipid metabolism
Organism: Deinococcus peraridilitoris DSM 19664
78 reactions and 13 genes.
The model file names no subsystems; reactions are grouped by the subsystem or pathway that their identifiers have in BiGG, VMH, KEGG or MetaCyc, so a group may be only a fragment of its pathway.

1. Lysophospholipase L1 (2-acylglycerophosphoethanolamine, n-C16:1) (periplasm) (rxn08807_c0), EC 3.1.1.5
   H2O + 1-Acyl-sn-glycero-3-phosphoethanolamine hexadec-9-enoyl <=> H+ + Glycerophosphoethanolamine + hexadecenoate  (cytosol)
   Genes: DEIPE_RS18285

2. Lysophospholipase L2 (2-acylglycerophosphoethanolamine, n-C12:0) (rxn08838_c0), EC 3.1.1.5
   H2O + 2-Acyl-sn-glycero-3-phosphoethanolamine dodecanoyl <=> H+ + Glycerophosphoethanolamine + ddca  (cytosol)
   Genes: DEIPE_RS18285

3. Lysophospholipase L1 (2-acylglycerophosphoethanolamine, n-C18:1) (periplasm) (rxn08809_c0), EC 3.1.1.5
   H2O + L-2-Lysophosphatidylethanolamine <=> H+ + Glycerophosphoethanolamine + octadecenoate  (cytosol)
   Genes: DEIPE_RS18285

4. Lysophospholipase L2 (2-acylglycerophosphoethanolamine, n-C16:0) (rxn08841_c0), EC 3.1.1.5
   H2O + 2-Acyl-sn-glycero-3-phosphoethanolamine (n-C16:0) <=> H+ + Palmitate + Glycerophosphoethanolamine  (cytosol)
   Genes: DEIPE_RS18285

5. Lysophospholipase L1 (2-acylglycerophosphotidate, n-C16:0) (periplasm) (rxn08799_c0), EC 3.1.1.5
   H2O + 1-hexadecanoyl-sn-glycerol 3-phosphate <=> 2 H+ + Glycerol-3-phosphate + Palmitate  (cytosol)
   Genes: DEIPE_RS18285

6. Lysophospholipase L2 (2-acylglycerophosphotidate, n-C12:0) (rxn08817_c0), EC 3.1.1.5
   H2O + 2-dodecanoyl-sn-glycerol 3-phosphate <=> 2 H+ + Glycerol-3-phosphate + ddca  (cytosol)
   Genes: DEIPE_RS18285

7. Lysophospholipase L1 (2-acylglycerophosphotidate, n-C12:0) (periplasm) (rxn08796_c0), EC 3.1.1.5
   H2O + 1-dodecanoyl-sn-glycerol 3-phosphate <=> H+ + Glycerol-3-phosphate + ddca  (cytosol)
   Genes: DEIPE_RS18285

8. Lysophospholipase L2 (2-acylglycerophosphotidate, n-C18:1) (rxn08823_c0), EC 3.1.1.5
   H2O + 2-octadec-11-enoyl-sn-glycerol 3-phosphate <=> 2 H+ + Glycerol-3-phosphate + octadecenoate  (cytosol)
   Genes: DEIPE_RS18285

9. Glycerophosphodiester phosphodiesterase (Glycerophosphoglycerol) (rxn08669_c0), EC 3.1.4.46
   H2O + Glycerophosphoglycerol <=> H+ + Glycerol-3-phosphate + Glycerol  (cytosol)
   Genes: DEIPE_RS15250 and DEIPE_RS08460

10. Lysophospholipase L1 (2-acylglycerophosphotidate, n-C18:1) (periplasm) (rxn08802_c0), EC 3.1.1.5
   H2O + 1-octadec-11-enoyl-sn-glycerol 3-phosphate <=> 2 H+ + Glycerol-3-phosphate + octadecenoate  (cytosol)
   Genes: DEIPE_RS18285

11. sn-Glycerol-3-phosphate:NADP+ 2-oxidoreductase (rxn00612_c0), EC 1.1.1.94
   NADP + Glycerol-3-phosphate <=> NADPH + H+ + Glycerone-phosphate  (cytosol)
   Genes: DEIPE_RS07870

12. sn-Glycerol-3-phosphate:NAD+ 2-oxidoreductase (rxn00611_c0), EC 1.1.1.8, 1.1.1.94
   NAD + Glycerol-3-phosphate <=> NADH + H+ + Glycerone-phosphate  (cytosol)
   Genes: DEIPE_RS07870

13. sn-Glycerol-3-phosphate:(acceptor) 2-oxidoreductase (rxn00616_c0), EC 1.1.5.3, 1.1.99.5
   FAD + H+ + Glycerol-3-phosphate <=> Glycerone-phosphate + FADH2  (cytosol)
   Genes: DEIPE_RS12350

14. glycerol-3-phosphate acyltransferase (C18:0) (rxn08551_c0), EC 2.3.1.15
   H+ + Glycerol-3-phosphate + Octadecanoyl-ACP => ACP + 1-octadecanoyl-sn-glycerol 3-phosphate  (cytosol)
   Genes: DEIPE_RS14430 and DEIPE_RS04380 and DEIPE_RS15000

15. Lysophospholipase L1 (2-acylglycerophosphotidate, n-C18:0) (periplasm) (rxn08801_c0), EC 3.1.1.5
   H2O + 1-octadecanoyl-sn-glycerol 3-phosphate <=> H+ + Glycerol-3-phosphate + ocdca  (cytosol)
   Genes: DEIPE_RS18285

16. Lysophospholipase L2 (2-acylglycerophosphotidate, n-C18:0) (rxn08822_c0), EC 3.1.1.5
   H2O + 2-octadecanoyl-sn-glycerol 3-phosphate <=> 2 H+ + Glycerol-3-phosphate + ocdca  (cytosol)
   Genes: DEIPE_RS18285

17. Lysophospholipase L2 (2-acylglycerophosphotidate, n-C16:1) (rxn08821_c0), EC 3.1.1.5
   H2O + 2-hexadec-9-enoyl-sn-glycerol 3-phosphate <=> 2 H+ + Glycerol-3-phosphate + hexadecenoate  (cytosol)
   Genes: DEIPE_RS18285

18. glycerol-3-phosphate acyltransferase (C12:0) (rxn08546_c0), EC 2.3.1.15
   Glycerol-3-phosphate + Dodecanoyl-ACP => ACP + 1-dodecanoyl-sn-glycerol 3-phosphate  (cytosol)
   Genes: DEIPE_RS15000 and DEIPE_RS04380 and DEIPE_RS14430

19. 1-tetradecanoyl-sn-glycerol 3-phosphate O-acyltransferase (n-C12:0) (rxn08083_c0), EC 2.3.1.51
   H+ + Dodecanoyl-ACP + 1-dodecanoyl-sn-glycerol 3-phosphate => ACP + 1,2-didodecanoyl-sn-glycerol 3-phosphate  (cytosol)
   Genes: DEIPE_RS12720 and DEIPE_RS13695 and DEIPE_RS09055

20. CDP-diacylglycerol synthetase (n-C12:0) (rxn08306_c0), EC 2.7.7.41
   CTP + 1,2-didodecanoyl-sn-glycerol 3-phosphate <=> PPi + H+ + CDP-1,2-didodecanoylglycerol  (cytosol)
   Genes: DEIPE_RS16750

21. diacylglycerol kinase (n-C12:0) (rxn08294_c0), EC 2.7.1.107
   ATP + 1,2-Diacyl-sn-glycerol didodecanoyl <=> ADP + 1,2-didodecanoyl-sn-glycerol 3-phosphate  (cytosol)
   Genes: DEIPE_RS01180

22. Lysophospholipase L2 (2-acylglycerophosphotidate, n-C16:0) (rxn08820_c0), EC 3.1.1.5
   H2O + 2-hexadecanoyl-sn-glycerol 3-phosphate <=> 2 H+ + Glycerol-3-phosphate + Palmitate  (cytosol)
   Genes: DEIPE_RS18285

23. glycerol-3-phosphate acyltransferase (C14:0) (rxn08547_c0), EC 2.3.1.15
   Glycerol-3-phosphate + Myristoyl-ACP => ACP + 1-tetradecanoyl-sn-glycerol 3-phosphate  (cytosol)
   Genes: DEIPE_RS14430 and DEIPE_RS04380 and DEIPE_RS15000

24. 1-tetradecanoyl-sn-glycerol 3-phosphate O-acyltransferase (n-C14:0) (rxn08084_c0), EC 2.3.1.51
   H+ + Myristoyl-ACP + 1-tetradecanoyl-sn-glycerol 3-phosphate => ACP + 1,2-ditetradecanoyl-sn-glycerol 3-phosphate  (cytosol)
   Genes: DEIPE_RS12720 and DEIPE_RS13695 and DEIPE_RS09055

25. CDP-diacylglycerol synthetase (n-C14:0) (rxn08307_c0), EC 2.7.7.41
   CTP + 1,2-ditetradecanoyl-sn-glycerol 3-phosphate <=> PPi + H+ + CDP-1,2-ditetradecanoylglycerol  (cytosol)
   Genes: DEIPE_RS16750

26. diacylglycerol kinase (n-C14:0) (rxn08295_c0), EC 2.7.1.107
   ATP + 1,2-Diacyl-sn-glycerol ditetradecanoyl <=> ADP + 1,2-ditetradecanoyl-sn-glycerol 3-phosphate  (cytosol)
   Genes: DEIPE_RS01180

27. Lysophospholipase L1 (2-acylglycerophosphotidate, n-C14:0) (periplasm) (rxn08797_c0), EC 3.1.1.5
   H2O + 1-tetradecanoyl-sn-glycerol 3-phosphate <=> H+ + Glycerol-3-phosphate + Myristic acid  (cytosol)
   Genes: DEIPE_RS18285

28. glycerol-3-phosphate acyltransferase (C18:1) (rxn08552_c0), EC 2.3.1.15
   2 H+ + Glycerol-3-phosphate + Octadecenoyl-ACP => ACP + 1-octadec-11-enoyl-sn-glycerol 3-phosphate  (cytosol)
   Genes: DEIPE_RS15000 and DEIPE_RS14430 and DEIPE_RS04380

29. 1-octadec-7-enoyl-sn-glycerol 3-phosphate O-acyltransferase (n-C18:1) (rxn08089_c0), EC 2.3.1.51
   H+ + Octadecenoyl-ACP + 1-octadec-11-enoyl-sn-glycerol 3-phosphate => ACP + 1,2-dioctadec-11-enoyl-sn-glycerol 3-phosphate  (cytosol)
   Genes: DEIPE_RS12720 and DEIPE_RS13695 and DEIPE_RS09055

30. diacylglycerol kinase (n-C18:1) (rxn08300_c0), EC 2.7.1.107
   ATP + 1,2-Diacyl-sn-glycerol dioctadec-11-enoyl <=> ADP + 1,2-dioctadec-11-enoyl-sn-glycerol 3-phosphate  (cytosol)
   Genes: DEIPE_RS01180

31. CDP-diacylglycerol synthetase (n-C18:1) (rxn08312_c0), EC 2.7.7.41
   CTP + 1,2-dioctadec-11-enoyl-sn-glycerol 3-phosphate <=> PPi + H+ + CDP-1,2-dioctadec-11-enoylglycerol  (cytosol)
   Genes: DEIPE_RS16750

32. sn-Glycero-3-phosphoethanolamine glycerophosphohydrolase (rxn01073_c0), EC 3.1.4.2, 3.1.4.46
   H2O + Glycerophosphoethanolamine <=> H+ + Glycerol-3-phosphate + Aminoethanol  (cytosol)
   Genes: DEIPE_RS15250 and DEIPE_RS08460

33. Lysophospholipase L2 (2-acylglycerophosphotidate, n-C14:0) (rxn08818_c0), EC 3.1.1.5
   H2O + 2-tetradecanoyl-sn-glycerol 3-phosphate <=> 2 H+ + Glycerol-3-phosphate + Myristic acid  (cytosol)
   Genes: DEIPE_RS18285

34. glycerol-3-phosphate acyltransferase (C14:1) (rxn08548_c0), EC 2.3.1.15
   2 H+ + Glycerol-3-phosphate + Tetradecenoyl-ACP => ACP + 1-tetradec-7-enoyl-sn-glycerol 3-phosphate  (cytosol)
   Genes: DEIPE_RS15000 and DEIPE_RS14430 and DEIPE_RS04380

35. Lysophospholipase L1 (2-acylglycerophosphotidate, n-C14:1) (periplasm) (rxn08798_c0), EC 3.1.1.5
   H2O + 1-tetradec-7-enoyl-sn-glycerol 3-phosphate => 2 H+ + Glycerol-3-phosphate + tetradecenoate  (cytosol)
   Genes: DEIPE_RS18285

36. glycerol-3-phosphate acyltransferase (C16:1) (rxn08550_c0), EC 2.3.1.15
   2 H+ + Glycerol-3-phosphate + Hexadecenoyl-ACP => ACP + 1-hexadec-9-enoyl-sn-glycerol 3-phosphate  (cytosol)
   Genes: DEIPE_RS15000 and DEIPE_RS04380 and DEIPE_RS14430

37. 1-hexadec-7-enoyl-sn-glycerol 3-phosphate O-acyltransferase (n-C16:1) (rxn08087_c0), EC 2.3.1.51
   H+ + Hexadecenoyl-ACP + 1-hexadec-9-enoyl-sn-glycerol 3-phosphate => ACP + 1,2-dihexadec-9-enoyl-sn-glycerol 3-phosphate  (cytosol)
   Genes: DEIPE_RS12720 and DEIPE_RS13695 and DEIPE_RS09055

38. CDP-diacylglycerol synthetase (n-C16:1) (rxn08310_c0), EC 2.7.7.41
   CTP + 1,2-dihexadec-9-enoyl-sn-glycerol 3-phosphate <=> PPi + H+ + CDP-1,2-dihexadec-9-enoylglycerol  (cytosol)
   Genes: DEIPE_RS16750

39. diacylglycerol kinase (n-C16:1) (rxn08298_c0), EC 2.7.1.107
   ATP + 1,2-Diacyl-sn-glycerol dihexadec-9-enoyl <=> ADP + 1,2-dihexadec-9-enoyl-sn-glycerol 3-phosphate  (cytosol)
   Genes: DEIPE_RS01180

40. Lysophospholipase L1 (2-acylglycerophosphotidate, n-C16:1) (periplasm) (rxn08800_c0), EC 3.1.1.5
   H2O + 1-hexadec-9-enoyl-sn-glycerol 3-phosphate <=> 2 H+ + Glycerol-3-phosphate + hexadecenoate  (cytosol)
   Genes: DEIPE_RS18285

41. glycerol-3-phosphate acyltransferase (C16:0) (rxn08549_c0), EC 2.3.1.15
   2 H+ + Glycerol-3-phosphate + Palmitoyl-ACP => ACP + 1-hexadecanoyl-sn-glycerol 3-phosphate  (cytosol)
   Genes: DEIPE_RS15000 and DEIPE_RS14430 and DEIPE_RS04380

42. 1-hexadecanoyl-sn-glycerol 3-phosphate O-acyltransferase (n-C16:0) (rxn08086_c0), EC 2.3.1.51
   H+ + Palmitoyl-ACP + 1-hexadecanoyl-sn-glycerol 3-phosphate => ACP + 1,2-dihexadecanoyl-sn-glycerol 3-phosphate  (cytosol)
   Genes: DEIPE_RS12720 and DEIPE_RS13695 and DEIPE_RS09055

43. diacylglycerol kinase (n-C16:0) (rxn08297_c0), EC 2.7.1.107
   ATP + 1,2-Diacyl-sn-glycerol dihexadecanoyl <=> ADP + 1,2-dihexadecanoyl-sn-glycerol 3-phosphate  (cytosol)
   Genes: DEIPE_RS01180

44. CDP-diacylglycerol synthetase (n-C16:0) (rxn08309_c0), EC 2.7.7.41
   CTP + 1,2-dihexadecanoyl-sn-glycerol 3-phosphate <=> PPi + H+ + CDP-1,2-dihexadecanoylglycerol  (cytosol)
   Genes: DEIPE_RS16750

45. Lysophospholipase L1 (2-acylglycerophosphoglycerol, n-C16:1) (periplasm) (rxn08814_c0), EC 3.1.1.5
   H2O + 1-Acyl-sn-glycero-3-phosphoglycerol hexadec-9-enoyl <=> H+ + Glycerophosphoglycerol + hexadecenoate  (cytosol)
   Genes: DEIPE_RS18285

46. Lysophospholipase L2 (2-acylglycerophosphoglycerol, n-C12:0) (rxn08845_c0), EC 3.1.1.5
   H2O + 2-Acyl-sn-glycero-3-phosphoglycerol dodecanoyl <=> H+ + ddca + Glycerophosphoglycerol  (cytosol)
   Genes: DEIPE_RS18285

47. Lysophospholipase L1 (2-acylglycerophosphoethanolamine, n-C12:0) (periplasm) (rxn08803_c0), EC 3.1.1.5
   H2O + 1-Acyl-sn-glycero-3-phosphoethanolamine dodecanoyl <=> H+ + Glycerophosphoethanolamine + ddca  (cytosol)
   Genes: DEIPE_RS18285

48. Lysophospholipase L2 (2-acylglycerophosphoethanolamine, n-C18:1) (rxn08844_c0), EC 3.1.1.5
   H2O + 2-Acyl-sn-glycero-3-phosphoethanolamine octadec-11-enoyl <=> H+ + Glycerophosphoethanolamine + octadecenoate  (cytosol)
   Genes: DEIPE_RS18285

49. Lysophospholipase L2 (2-acylglycerophosphoethanolamine, n-C14:0) (rxn08839_c0), EC 3.1.1.5
   H2O + 2-Acyl-sn-glycero-3-phosphoethanolamine tetradecanoyl <=> H+ + Glycerophosphoethanolamine + Myristic acid  (cytosol)
   Genes: DEIPE_RS18285

50. Lysophospholipase L2 (2-acylglycerophosphoethanolamine, n-C18:0) (rxn08843_c0), EC 3.1.1.5
   H2O + 2-Acyl-sn-glycero-3-phosphoethanolamine (n-C18:0) <=> H+ + Glycerophosphoethanolamine + ocdca  (cytosol)
   Genes: DEIPE_RS18285

51. Lysophospholipase L1 (2-acylglycerophosphoethanolamine, n-C14:0) (periplasm) (rxn08804_c0), EC 3.1.1.5
   H2O + 1-Acyl-sn-glycero-3-phosphoethanolamine tetradecanoyl <=> H+ + Glycerophosphoethanolamine + Myristic acid  (cytosol)
   Genes: DEIPE_RS18285

52. Lysophospholipase L1 (2-acylglycerophosphoethanolamine, n-C16:0) (periplasm) (rxn08806_c0), EC 3.1.1.5
   H2O + 1-Acyl-sn-glycero-3-phosphoethanolamine hexadecanoyl <=> H+ + Palmitate + Glycerophosphoethanolamine  (cytosol)
   Genes: DEIPE_RS18285

53. Lysophospholipase L1 (2-acylglycerophosphoglycerol, n-C16:0) (periplasm) (rxn08813_c0), EC 3.1.1.5
   H2O + 1-Acyl-sn-glycero-3-phosphoglycerol hexadecanoyl <=> H+ + Palmitate + Glycerophosphoglycerol  (cytosol)
   Genes: DEIPE_RS18285

54. Lysophospholipase L2 (2-acylglycerophosphoglycerol, n-C16:0) (rxn08848_c0), EC 3.1.1.5
   H2O + 2-Acyl-sn-glycero-3-phosphoglycerol hexadecanoyl <=> H+ + Palmitate + Glycerophosphoglycerol  (cytosol)
   Genes: DEIPE_RS18285

55. Lysophospholipase L1 (2-acylglycerophosphoglycerol, n-C18:0) (periplasm) (rxn08815_c0), EC 3.1.1.5
   H2O + 1-Acyl-sn-glycero-3-phosphoglycerol octadecanoyl <=> H+ + ocdca + Glycerophosphoglycerol  (cytosol)
   Genes: DEIPE_RS18285

56. Lysophospholipase L2 (2-acylglycerophosphoglycerol, n-C18:0) (rxn08850_c0), EC 3.1.1.5
   H2O + 2-Acyl-sn-glycero-3-phosphoglycerol octadecanoyl <=> H+ + ocdca + Glycerophosphoglycerol  (cytosol)
   Genes: DEIPE_RS18285

57. Phospholipase A2 (phosphatidylethanolamine, n-C18:0) (periplasm) (rxn09156_c0), EC 3.1.1.4
   3 H+ + ocdca + L-2-Lysophosphatidylethanolamine => H2O + phosphatidylethanolamine dioctadecanoyl  (cytosol)

58. Phospholipase A1 (phosphatidylglycerol, n-C18:0) (periplasm) (rxn09142_c0), EC 3.1.1.32
   H+ + ocdca + 2-Acyl-sn-glycero-3-phosphoglycerol octadecanoyl => H2O + Phosphatidylglycerol dioctadecanoyl  (cytosol)

59. Lysophospholipase L1 (2-acylglycerophosphoglycerol, n-C14:1) (periplasm) (rxn08812_c0), EC 3.1.1.5
   H2O + 1-Acyl-sn-glycero-3-phosphoglycerol tetradec-7-enoyl <=> H+ + Glycerophosphoglycerol + tetradecenoate  (cytosol)
   Genes: DEIPE_RS18285

60. Lysophospholipase L2 (2-acylglycerophosphoglycerol, n-C14:0) (rxn08846_c0), EC 3.1.1.5
   H2O + 2-Acyl-sn-glycero-3-phosphoglycerol tetradecanoyl <=> H+ + Glycerophosphoglycerol + Myristic acid  (cytosol)
   Genes: DEIPE_RS18285

61. Lysophospholipase L2 (2-acylglycerophosphoglycerol, n-C18:1) (rxn08851_c0), EC 3.1.1.5
   H2O + 2-Acyl-sn-glycero-3-phosphoglycerol octadec-11-enoyl <=> H+ + Glycerophosphoglycerol + octadecenoate  (cytosol)
   Genes: DEIPE_RS18285

62. Lysophospholipase L1 (2-acylglycerophosphoglycerol, n-C12:0) (periplasm) (rxn08810_c0), EC 3.1.1.5
   H2O + 1-Acyl-sn-glycero-3-phosphoglycerol dodecanoyl <=> H+ + ddca + Glycerophosphoglycerol  (cytosol)
   Genes: DEIPE_RS18285

63. Lysophospholipase L1 (2-acylglycerophosphoglycerol, n-C14:0) (periplasm) (rxn08811_c0), EC 3.1.1.5
   H2O + 1-Acyl-sn-glycero-3-phosphoglycerol tetradecanoyl <=> H+ + Glycerophosphoglycerol + Myristic acid  (cytosol)
   Genes: DEIPE_RS18285

64. Lysophospholipase L1 (2-acylglycerophosphoglycerol, n-C18:1) (periplasm) (rxn08816_c0), EC 3.1.1.5
   H2O + 1-Acyl-sn-glycero-3-phosphoglycerol octadec-11-enoyl <=> H+ + Glycerophosphoglycerol + octadecenoate  (cytosol)
   Genes: DEIPE_RS18285

65. Lysophospholipase L2 (2-acylglycerophosphoglycerol, n-C16:1) (rxn08849_c0), EC 3.1.1.5
   H2O + 2-Acyl-sn-glycero-3-phosphoglycerol hexadec-9-enoyl <=> H+ + Glycerophosphoglycerol + hexadecenoate  (cytosol)
   Genes: DEIPE_RS18285

66. Lysophospholipase L2 (2-acylglycerophosphoethanolamine, n-C16:1) (rxn08842_c0), EC 3.1.1.5
   H2O + 2-Acyl-sn-glycero-3-phosphoethanolamine hexadec-9-enoyl <=> H+ + Glycerophosphoethanolamine + hexadecenoate  (cytosol)
   Genes: DEIPE_RS18285

67. Lysophospholipase L1 (2-acylglycerophosphoethanolamine, n-C14:1) (periplasm) (rxn08805_c0), EC 3.1.1.5
   H2O + 1-Acyl-sn-glycero-3-phosphoethanolamine tetradec-7-enoyl <=> H+ + Glycerophosphoethanolamine + tetradecenoate  (cytosol)
   Genes: DEIPE_RS18285

68. 1-tetradec-7-enoyl-sn-glycerol 3-phosphate O-acyltransferase (n-C14:1) (rxn08085_c0), EC 2.3.1.51
   H+ + Tetradecenoyl-ACP + 1-tetradec-7-enoyl-sn-glycerol 3-phosphate => ACP + 1,2-ditetradec-7-enoyl-sn-glycerol 3-phosphate  (cytosol)
   Genes: DEIPE_RS12720 and DEIPE_RS13695 and DEIPE_RS09055

69. diacylglycerol kinase (n-C14:1) (rxn08296_c0), EC 2.7.1.107
   ATP + 1,2-Diacyl-sn-glycerol ditetradec-7-enoyl <=> ADP + 1,2-ditetradec-7-enoyl-sn-glycerol 3-phosphate  (cytosol)
   Genes: DEIPE_RS01180

70. CDP-diacylglycerol synthetase (n-C14:1) (rxn08308_c0), EC 2.7.7.41
   CTP + 1,2-ditetradec-7-enoyl-sn-glycerol 3-phosphate <=> PPi + H+ + CDP-1,2-ditetradec-7-enoylglycerol  (cytosol)
   Genes: DEIPE_RS16750

71. 1-octadecanoyl-sn-glycerol 3-phosphate O-acyltransferase (n-C18:0) (rxn08088_c0), EC 2.3.1.51
   2 H+ + Octadecanoyl-ACP + 1-octadecanoyl-sn-glycerol 3-phosphate => ACP + 1,2-dioctadecanoyl-sn-glycerol 3-phosphate  (cytosol)
   Genes: DEIPE_RS12720 and DEIPE_RS13695 and DEIPE_RS09055

72. CDP-diacylglycerol synthetase (n-C18:0) (rxn08311_c0), EC 2.7.7.41
   CTP + 1,2-dioctadecanoyl-sn-glycerol 3-phosphate <=> PPi + H+ + CDP-1,2-dioctadecanoylglycerol  (cytosol)
   Genes: DEIPE_RS16750

73. diacylglycerol kinase (n-C18:0) (rxn08299_c0), EC 2.7.1.107
   ATP + 1,2-Diacyl-sn-glycerol dioctadecanoyl <=> ADP + 1,2-dioctadecanoyl-sn-glycerol 3-phosphate  (cytosol)
   Genes: DEIPE_RS01180

74. sn-Glycero-3-phosphocholine glycerophosphohydrolase (rxn00758_c0), EC 3.1.4.2, 3.1.4.46
   H2O + Glycerophosphocholine => H+ + Glycerol-3-phosphate + Choline  (cytosol)
   Genes: DEIPE_RS15250 and DEIPE_RS08460

75. Lysophospholipase L2 (2-acylglycerophosphoglycerol, n-C14:1) (rxn08847_c0), EC 3.1.1.5
   H2O + 2-Acyl-sn-glycero-3-phosphoglycerol tetradec-7-enoyl => H+ + Glycerophosphoglycerol + tetradecenoate  (cytosol)
   Genes: DEIPE_RS18285

76. Lysophospholipase L2 (2-acylglycerophosphoethanolamine, n-C14:1) (rxn08840_c0), EC 3.1.1.5
   H2O + 2-Acyl-sn-glycero-3-phosphoethanolamine tetradec-7-enoyl => H+ + Glycerophosphoethanolamine + tetradecenoate  (cytosol)
   Genes: DEIPE_RS18285

77. Lysophospholipase L1 (2-acylglycerophosphoethanolamine, n-C18:0) (periplasm) (rxn08808_c0), EC 3.1.1.5
   H2O + H+ + L-2-Lysophosphatidylethanolamine => Glycerophosphoethanolamine + ocdca  (cytosol)
   Genes: DEIPE_RS18285

78. Lysophospholipase L2 (2-acylglycerophosphotidate, n-C14:1) (rxn08819_c0), EC 3.1.1.5
   H2O + 2-tetradec-7-enoyl-sn-glycerol 3-phosphate => 2 H+ + Glycerol-3-phosphate + tetradecenoate  (cytosol)
   Genes: DEIPE_RS18285

Genes: DEIPE_RS18285, DEIPE_RS12720, DEIPE_RS13695, DEIPE_RS09055, DEIPE_RS01180, DEIPE_RS16750, DEIPE_RS15250, DEIPE_RS08460, DEIPE_RS07870, DEIPE_RS14430, DEIPE_RS04380, DEIPE_RS15000, DEIPE_RS12350